Pentose phosphate pathway - Psychrobacter sp. YP14
KEGG pathway psyy00030
Organism: Psychrobacter sp. YP14 (Prokaryotes > Bacteria > other Gammaproteobacteria > Psychrobacter)
Derived from the reference map by orthology, which does not show that the pathway is active here.
Class: Metabolism > Carbohydrate metabolism

The pentose phosphate pathway is a process of glucose turnover that produces NADPH as reducing equivalents and pentoses as essential parts of nucleotides. There are two different phases in the pathway. One is irreversible oxidative phase in which glucose-6P is converted to ribulose-5P by oxidative decarboxylation, and NADPH is generated. The other is reversible non-oxidative phase in which phosphorylated sugars are interconverted to generate xylulose-5P, ribulose-5P, and ribose-5P. Phosphoribosyl pyrophosphate (PRPP) formed from ribose-5P is an activated compound used in the biosynthesis of histidine and purine/pyrimidine nucleotides. This pathway map also shows the Entner-Doudoroff pathway where 6-P-gluconate is dehydrated and then cleaved into pyruvate and glyceraldehyde-3P.

Pentose phosphate pathway, non-oxidative phase, fructose-6P => ribose-5P (module M00007, complete in this genome):
Step 1: D-Fructose 6-phosphate + D-Glyceraldehyde 3-phosphate <=> D-Erythrose 4-phosphate + D-Xylulose 5-phosphate (R01067, EC 2.2.1.1). Catalysed by transketolase: tkt (DLE54_07055).
Step 2: D-Erythrose 4-phosphate + D-Fructose 6-phosphate <=> Sedoheptulose 7-phosphate + D-Glyceraldehyde 3-phosphate. Sedoheptulose 7-phosphate + D-Glyceraldehyde 3-phosphate <=> D-Erythrose 4-phosphate + D-Fructose 6-phosphate (R08575, EC 2.2.1.2). Catalysed by transaldolase: DLE54_06120.
Step 3: Sedoheptulose 7-phosphate + D-Glyceraldehyde 3-phosphate <=> D-Ribose 5-phosphate + D-Xylulose 5-phosphate (R01641, EC 2.2.1.1). Catalysed by transketolase: tkt.
Step 4: D-Xylulose 5-phosphate <=> D-Ribulose 5-phosphate. D-Ribulose 5-phosphate <=> D-Xylulose 5-phosphate (R01529, EC 5.1.3.1). Catalysed by ribulose-phosphate 3-epimerase: DLE54_03030.
Step 5: D-Ribulose 5-phosphate <=> D-Ribose 5-phosphate. D-Ribose 5-phosphate <=> D-Ribulose 5-phosphate (R01056, EC 5.3.1.6). Catalysed by ribose 5-phosphate isomerase A: DLE54_03905.

Pentose phosphate pathway (Pentose phosphate cycle) (module M00004, partly present):
Step 1: beta-D-Glucose 6-phosphate => D-Glucono-1,5-lactone 6-phosphate. Reaction R02736 or R10907. No gene is listed for this step.
Step 2: D-Glucono-1,5-lactone 6-phosphate => 6-Phospho-D-gluconate. Reaction R02035. No gene is listed for this step.
Step 3: 6-Phospho-D-gluconate => D-Ribulose 5-phosphate. Reaction R01528 or R10221. No gene is listed for this step.
Step 4: D-Ribulose 5-phosphate <=> D-Xylulose 5-phosphate. Reaction R01529 (DLE54_03030), as in step 4 of module M00007.
Step 5: From the product of step 3: D-Ribulose 5-phosphate <=> D-Ribose 5-phosphate. Reaction R01056 (DLE54_03905), as in step 5 of module M00007.
Step 6: D-Ribose 5-phosphate + D-Xylulose 5-phosphate <=> Sedoheptulose 7-phosphate + D-Glyceraldehyde 3-phosphate. Reaction R01641 (tkt), as in step 3 of module M00007.
Step 7: Sedoheptulose 7-phosphate + D-Glyceraldehyde 3-phosphate <=> D-Erythrose 4-phosphate + D-Fructose 6-phosphate. Reaction R08575 (DLE54_06120), as in step 2 of module M00007.
Step 8: D-Erythrose 4-phosphate + D-Xylulose 5-phosphate <=> D-Fructose 6-phosphate + D-Glyceraldehyde 3-phosphate. Reaction R01067 (tkt), as in step 1 of module M00007.
Step 9: D-Fructose 6-phosphate <=> alpha-D-Glucose 6-phosphate. alpha-D-Glucose 6-phosphate <=> D-Fructose 6-phosphate (R13199, EC 5.3.1.9). Catalysed by glucose-6-phosphate isomerase: DLE54_01355.
Step 10: alpha-D-Glucose 6-phosphate <=> beta-D-Glucose 6-phosphate (R02739, EC 5.3.1.9). Catalysed by glucose-6-phosphate isomerase: DLE54_01355.

Further reactions:
D-Fructose 1,6-bisphosphate <=> D-Glyceraldehyde 3-phosphate. D-Fructose 1,6-bisphosphate <=> Glycerone phosphate + D-Glyceraldehyde 3-phosphate (R01068, EC 4.1.2.13). Catalysed by fructose-bisphosphate aldolase, class I: DLE54_11020.
D-Ribose 5-phosphate <=> 5-Phospho-alpha-D-ribose 1-diphosphate. ATP + D-Ribose 5-phosphate <=> AMP + 5-Phospho-alpha-D-ribose 1-diphosphate (R01049, EC 2.7.6.1). Catalysed by ribose-phosphate pyrophosphokinase: DLE54_10055.
D-Fructose 1,6-bisphosphate => D-Fructose 6-phosphate. D-Fructose 1,6-bisphosphate + H2O <=> D-Fructose 6-phosphate + Orthophosphate (R00762, EC 3.1.3.11). Catalysed by fructose-1,6-bisphosphatase I: DLE54_08730.
alpha-D-Glucose 6-phosphate <=> beta-D-Fructose 6-phosphate (R02740, EC 5.3.1.9). Catalysed by glucose-6-phosphate isomerase: DLE54_01355.
alpha-D-Ribose 1-phosphate <=> D-Ribose 5-phosphate (R01057, EC 5.4.2.2). Catalysed by phosphomannomutase / phosphoglucomutase: DLE54_08570.
D-Glucose => D-Glucono-1,5-lactone. D-Glucose + Ubiquinone <=> D-Glucono-1,5-lactone + Ubiquinol (R06620, EC 1.1.5.2). Catalysed by quinoprotein glucose dehydrogenase: DLE54_08285.

Modules complete in this genome:
PRPP biosynthesis, ribose-5P => PRPP (M00005)
Pentose phosphate pathway, non-oxidative phase, fructose-6P => ribose-5P (M00007)
